Membrane bioenergetics in an organism or community that the file does not name
Subsystem of SRR9220565.asm1 (Gibbons-Lab/2021_microbiome_course_data), a genome-scale metabolic model of an organism or community that the file does not name. It holds 5 reactions and 16 genes.
The model file names no subsystems; reactions are grouped by the subsystem or pathway that their identifiers have in BiGG, VMH, KEGG or MetaCyc, so a group may be only a fragment of its pathway.

1. Menaquinol oxidase  71 protons
   2 H+ [cytosol] + Menaquinol 7 [cytosol] + 0.5 O2 [cytosol] -> H2O [cytosol] + 2 H+ [extracellular space] + Menaquinone 7 [cytosol]
   Genes: (k141_45_57 and k141_45_58) or (k141_73_31 and k141_73_32) or (k141_29_69 and k141_54_48 and k141_54_49 and k141_73_32)

2. Menauinol oxidase  72 protons
   4 H+ [cytosol] + Menaquinol 7 [cytosol] + 0.5 O2 [cytosol] -> H2O [cytosol] + 4 H+ [extracellular space] + Menaquinone 7 [cytosol]
   Genes: k141_45_57 and k141_45_58 and k141_45_59

3. FMN reductase  NADPH dependent
   FMN C17H19N4O9P + H+ + Nicotinamide adenine dinucleotide phosphate - reduced -> Flavin mononucleotide reduced C17H21N4O9P + Nicotinamide adenine dinucleotide phosphate  (cytosol)
   Genes: k141_54_14

4. Heme O synthase, EC 2.5.1.-
   Farnesyl diphosphate + H2O + Protoheme -> Heme O C49H56FeN4O5 + Diphosphate  (cytosol)
   Genes: k141_45_55

5. Nitrate reductase
   2 H+ [cytosol] + Menaquinol 7 [cytosol] + Nitrate [cytosol] -> H2O [cytosol] + 2 H+ [extracellular space] + Menaquinone 7 [cytosol] + Nitrite [cytosol]
   Genes: k141_40_28 or (k141_40_28 and k141_78_3) or (k141_10_32 and k141_10_34 and k141_10_35) or (k141_10_33 and k141_10_34 and k141_10_35)

Genes: k141_45_57, k141_45_58, k141_73_31, k141_73_32, k141_29_69, k141_54_48, k141_54_49, k141_45_59, k141_54_14, k141_45_55, k141_40_28, k141_78_3, k141_10_32, k141_10_34, k141_10_35, k141_10_33